One subsystem of 1229492.3 (emmamglass/PATHGENN), a genome-scale metabolic model of Staphylococcus aureus 08BA02176: 3 reactions and 3 genes.
The model file names no subsystems; reactions are grouped by the subsystem or pathway that their identifiers have in BiGG, VMH, KEGG or MetaCyc, so a group may be only a fragment of its pathway.
Identifiers like sau:SAS044 are KEGG genes, often of other species, which seem to stand in for this genome's matching genes.

- 2-Hydroxy-5-methyl-cis,cis-muconate <-> 2-Oxo-5-methyl-cis-muconate in the cytosol. 2-Hydroxy-5-Methyl-Cis,Cis-Muconate 2-Oxo-5-Methyl-Cis-Muconate Isomerase (EC 5.3.2.-), encoded by sau:SAS044.
- 4-Methylcatechol + O2 -> 2-Hydroxy-5-methyl-cis,cis-muconic semialdehyde + H+ in the cytosol. 4-Methylcatechol:oxygen 2,3-oxidoreductase(decyclizing) (EC 1.13.11.2), encoded by sud:ST398NM01_1192 or sud:ST398NM01_2574.
- 3-Methylcatechol + O2 -> 2-Hydroxy-6-oxo-hept-2,4-dienoate + H+ in the cytosol. 3-Methylcatechol:oxygen 2,3-oxidoreductase(decyclizing) (EC 1.13.11.2), encoded by sud:ST398NM01_1192 or sud:ST398NM01_2574.

Subsystem: Xylene degradation